One subsystem of blankName (saracardoso/Metabolic_Models), a genome-scale metabolic model of Homo sapiens: 1497 reactions.

- H+ [extracellular] + inositol-1-phosphate [extracellular] → H+ [cytosol] + inositol-1-phosphate [cytosol]. Transport of Myo-Inositol 1-Phosphate, Proton Symport, no gene assigned. PMID 8145081. Closed in the default model.
Boundary reactions, extracellular, closed by default: benzo[a]pyrene; naphthalene; aflatoxin B1; trichloroethene; bromobenzene; 7,12-dimethylbenz[a]anthracene; 1-nitronaphthalene; 1,1-dichloroethylene; 1,2-dibromoethane; chylomicron; SMCFA-blood-pool; heptylic acid; undecylic acid; NEFA blood pool in; VLDL; HDL; LDL; HDL remnant; NEFA blood pool out; phospholipids extracellular pool; PNP; lactose; thiamin-PPP; dihydroneopterin; biocytin; heparan sulfate proteoglycan; hyaluronan biosynthesis, precursor 1; LPL; ADP-ribose; iodide; gamma-tocotrienol; chitin-component; selenate; 1-organyl-2-lyso-sn-glycero-3-phosphocholine; 10-formyl-THF-glu(5); 10-formyl-THF-glu(6); fatty acid pool; (24R)-24,25-dihydroxycalciol; 4-nitrocatechol; 4-hydroxy-tolbutamide; 4-nitrophenyl-sulfate; 5alpha-dihydrotestosterone-sulfate; pentaglutamyl-folate(DHF); pentaglutamyl-folate(THF); hexaglutamyl-folate(DHF); 6beta-hydroxytestosterone; hexaglutamyl-folate(THF); N-acetylglucosamine; acetylcholine; 3,8-LD1; disialylgalactosylgloboside; VI3NeuAc-nLc6Cer; alpha-pinene-oxide; (+)-alpha-pinene; bilirubin-monoglucuronoside; coumarin; deoxyadenosine; digalactosylceramidesulfate; deoxyribose; aflatoxin B1-exo-8,9-epoxide; ebastine; hydroxylated-ebastine; III3Fuc-nLc6Cer; glycolipid; IV3NeuAc,III3Fuc-nLc4Cer; fucfuc132galacglcgal14acglcgalgluside heparan sulfate; fucfucfucgalacglcgal14acglcgalgluside heparan sulfate; lacto-N-fucopentaosyl-III-ceramide; fucosyl-galactosylgloboside; gal-glcnac-gal-globoside; galfucgalacglcgal14acglcgalgluside heparan sulfate; galgalgalthcrm heparan sulfate; (5-L-glutamyl)-L-amino acid; GD1c; GP1c; GT1a; guanine; 4-hydroxy-17beta-estradiol; umbelliferone; 6-hydroxypaclitaxel; IDP; leukotriene A4; maltotriose; 3-mercaptolactate-cysteine-disulfide; nifedipine; hydroxy-nifedipine; 9-O-acetylated-GD3; 9-O-acetylated-GT3; hydroxide; (1R,2S)-naphthalene 1,2-oxide; [protein]-L-lysine; perillyl alcohol; sphingosylphosphorylcholine; starch structure 1; starch structure 2; paclitaxel; tolbutamide; trehalose; 3,5,3-triiodothyronine-4-sulfate; testosterone sulfate; tyramine-O-sulfate; 12-hydroxydodecanoic acid; 14-hydroxytetradecanoic acid; 16-hydroxyhexadecanoic acid; 19-hydroxytestosterone; maltodecaose; phenylacetylglycine; itaconate; D-ribulose; hyodeoxycholate; glycodeoxycholate; 4-nitrophenyl-phosphate; agmatine; G00086; spermine dialdehyde; G00079; G00082; glcnac-alpha-1,4-core 2; eumelanin; core 5; core 7; core 8; 4-hydroxyretinoic acid; m3gacpail_prot heparan sulfate; albumin; Fatty Acid 9-Cis-Retinol; ceramide-1P pool; (4Z,7Z,10Z,13Z,16Z)-DPA; Ley Glycolipid; Leb Glycolipid; glycogenin G4G7; Glycogen, Structure 4 (Glycogenin-1,6-{2[1,4-Glc], [1,4-Glc]}); Glycogen, Structure 5 (Glycogenin-2[1,4-Glc]); (6Z,9Z,12Z,15Z,18Z,21Z)-THA; (6Z,9Z,12Z,15Z,18Z)-TPA; cholest-5-ene-3beta,7alpha,24(S)-triol; cholest-5-ene-3beta,7alpha,25-triol; cholest-5-ene-3beta,7alpha,27-triol; 4-aminobutanal; 6-[(1S,2R)-1,2-dihydroxy-3-triphosphooxypropyl]-7,8-dihydropterin; isomaltose; 3-keto-beta-D-galactose; lactose-6-phosphate; GM1; prostaglandin H2; prostaglandin I2; dTDP; L-3-cyanoalanine; antichymotrypsin; apoA1.
Boundary reactions, extracellular, closed by default: fibrinogen; haptoglobin; plasminogen; prothrombin; reverse triiodthyronine; prostaglandin B1; prostaglandin C1; prostaglandin C2; prostaglandin G2; malonyl-CoA; eicosanoyl-CoA; CoA; 3-oxodocosanoyl-CoA; spermine monoaldehyde; spermidine monoaldehyde 2; spermidine dialdehyde; spermidine monoaldehyde 1; maltopentaose; beta-casomorphin; beta-casomorphin (1-6); neocasomorphin; neocasomorphin (1-5); apelin-13; apelin-(1-12); maltoheptaose; maltononaose; kinetensin; kinetensin 1-7; kinetensin 1-8; neuromedin N; neuromedin N(1-4); kinetensin 1-3; kinetensin 4-8; hypochlorite; UDP-galactose; D-galactosyl-N-acylsphingosine; alloxan; alpha-CEHC-glucuronide; 3-carboxy-alpha-chromanol; Malonyl Carnitine; Succinyl Carnitine; Lauroyl Carnitine; Docosanedioicacid; Tetradecadienoyl Carnitine; Beta-Glucans; Beta Glucan-Glycocholate Complex; Beta Glucan-Taurocholic Acid Complex; Beta Glucan-Taurodeoxycholic Acid Complex; Gums; Guar Gum-Deoxyxholic Acid Complex; Guar Gum-Glycocholate Complex; Guar Gum-Taurocholic Acid Complex; Leucyl-Glycine; Pectin; Pectin-Deoxycholic Acid Complex; Pectin-Glycocholate Complex; Pectin-Taurocholic Acid Complex; Psyllium; Psillium-Glycocholic Acid Complex; Psyllium-Taurocholic Acid Complex; Psyllium-Taurodeoxycholic Acid Complex; S-Sulfo-L-Cysteine; cysteamine; dephospho-CoA; hypotaurine; phosphopantetheine; pantetheine; 5-methylthioadenosine; AICAR; N-carbamoyl-L-aspartate; 3-ureidopropionate; dCMP; xanthosine-5-phosphate; nicotinate ribonucleotide; orotidine-5-phosphate; (6Z,9Z)-octadecadienoylcarnitine; palmitoleoyl-carnitine; 3-Methyl-Thio-Propionate; 21-hydroxypregnenolone; 2-oxoadipate; 3-ureidoisobutyrate; dihydrothymine; 5(S)-HPETE; Acetyl-L-Lysine; Acetyl-Threonine; 2-Hydroxyadipic Acid; 19-Hydroxyandrost-4-Ene-3,17-Dione; biliverdin; N-acetylmethionine; lipoxin B4; N-acetyl-L-alanine; N-acetyl-L-asparagine; 5,12,20-TriHETE; N-formimino-L-glutamate; 20-COOH-LTB4; 20-OH-LTB4; linoleic-carnitine; inositol-1-phosphate; N-acetyl-L-aspartate; N-(omega)-hydroxyarginine; saccharopine; Cia-5,8, Tetradecadienoic Acid; threonate; 10-HETE; 1-Vaccenoyl-Cholesterol, Cholesterol-Ester (18:1, Delta 11); 1-Linoleoyl-Cholesterol, Cholesterol-Ester (18:2, Delta 9, 12); 1-Gamma-Linolenoyl-Cholesterol, Cholesterol-Ester (18:3, Delta 6, 9, 12); Cholesteryl Arachidonate, Cholesterol-Ester (20:4, Delta 5,8,11,14); 1-Timnodnoyl-Cholesterol, Cholesterol-Ester (20:5, Delta 5,8,11,14,17); Cholesteryl Docosahexanoate, Cholesterol-Ester (22:6, Delta 4,7,10,13,16,19); Acetyl Isoleucine (Chemspider Id: 9964364); N-Acetylleucine; Acetylhomoserine; Phenylacetylglycine_phacgly; N-acetyl-L-glutamate; Glycerol 2-Phosphate; L-cysteate; OAA; Phenyllactate; P-Cresol; P-Cresol Sulfate; Alanyl-Arginyl-Cysteine; Alanyl-Arginyl-Glycine; Alanyl-Asparaginyl-Leucine; Alanyl-Glycyl-Lysine; Alanyl-Histidyl-Alanine; Alanyl-Lysine-Threonine; Arginyl-Alanyl-Alanine; Arginyl-Alanine-Phenylalanine; Arginyl-Alanyl-Threonine; Arginyl-Arginine; Arginyl-Arginyl-Lysine; Arginyl-Arginyl-Metheonine; Arginyl-Cystinyl-Glycine; Arginyl-Cystinyl-Serine; Arginyl-Glutamyl-Glutamate; Arginyl-Glutamyl-Proline; Arginyl-Glycyl-Glycine; Arginyl-Histidyl-Threonine; Arginyl-Leucyl-Phenylalanine; Arginyl-Lysyl-Aspartate; Arginyl-Phenylalanine-Arginine; Arginyl-Prolyl-Methionine; Arginyl-Prolyl-Threonine; Arginyl-Seryl-Serine; Argtyrval; Arginyl-Valyl-Cysteine; Arginyl-Valyl-Tryptophan; Asparaginyl-Asparaginyl-Arginine; Asparaginyl-Cysteinyl-Cysteine.
Boundary reactions, extracellular, closed by default: Asparaginyl-Methionyl-Proline; Asparaginyl-Phenylalanyl-Aspartate; Asparaginyl-Phenylalanyl-Cysteine; Asparaginyl-Tyrosyl-Glycine; Asparaginyl-Tyrosyl-Phenylalanine; Asparaginyl-Tyrosyl-Threonine; Asparaginyl-Alanyl-Arginine; Aspartyl-Asparaginyl-Glutamate; Aspartyl-Glutamate; Aspartyl-Glutamyl-Proline; Aspartyl-Glutamyl-Tryptophan; Aspartyl-Histidyl-Cysteine; Aspartyl-Histidyl-Proline; Aspartyl-Lysyl-Glutamate; Aspartyl-Lysyl-Histidine; Aspartyl-Methionyl-Aspartate; Aspartyl-Prolyl-Lysine; Aspartyl-Valyl-Asparagine; Cystyl-Asparaginyl-Methionine; Cystyl-Aspartyl-Phenylalanine; Cystyl-Cysteine; Cystyl-Glutaminyl-Methionine; Cystyl-Glutamyl-Histidine; Cystyl-Glutamyl-Tryptophan; Cystyl-Leucyl-Threonine; Cystyl-Seryl-Methionine; Cystyl-Tyrosyl-Asparagine; Glutaminyl-Asparaginyl-Glutamine; Glutaminyl-Histidyl-Histidine; Glutaminyl-Histidyl-Lysine; Glutaminyl-Lysyl-Lysine; Glutaminyl-Lysyl-Tryptophan; Glutaminyl-Prolyl-Glutamate; Glutaminyl-Tryptophanyl-Glutamate; Glutaminyl-Tyrosyl-Leucine; Glutaminyl-Arginyl-Leucine; Glutaminyl-Asparaginyl-Leucine; Glutamyl-Glutamate; Glutamyl-Isoleucyl-Lysine; Glutamyl-Leucine; Glutamyl-Methionine; Glutamyl-Methioninyl-Histidine; Glutamyl-Threonine; Glutamyl-Threonyl-Lysine; Glutamyl-Tryptophanyl-Alanine; Glycyl-Histidyl-Asparagine; Glycyl-Histidyl-Lysine; Glycyl-Lysyl-Cysteine; Glycyl-Lysyl-Phenylalanine; Glycyl-Tyrosyl-Lysine; Glycyl-Valyl-Histidine; Histidyl-Arginyl-Cysteine; Histidyl-Arginyl-Serine; Histidyl-Aspartate; Histidyl-Cystyl-Cysteine; Histidyl-Glutaminyl-Alanine; Histidyl-Glutamate; Histidyl-Glutamyl-Glutamine; Histidyl-Lysyl-Lysine; Histidyl-Histidyl-Lysine; Histidyl-Lysyl-Alanine; Histidyl-Lysyl-Glutamate; Histidyl-Lysyl-Isoleucine; Histidyl-Lysyl-Threonine; Histidyl-Lysyl-Valine; Histidyl-Methionine; Histidyl-Methionyl-Glutamine; Histidyl-Phenylalanyl-Arginine; Histidyl-Prolyl-Lysine; Histidyl-Tryptophanyl-Histidine; Isoleucyl-Arginyl-Isoleucine; Isoleucyl-Asparaginyl-Histidine; Isolecyl-Aspartate; Isolecyl-Glutaminyl-Glutamate; Isolecyl-Glycyl-Arginine; Isolecyl-Prolyl-Lysine; Isolecyl-Seryl-Arginine; Isolecyl-Tryptophanyl-Tyrosine; Leucyl-Alanyl-Arginine; Leucyl-Asparaginyl-Aspartate; Leucyl-Aspartyl-Lysine; Leucyl-Leucyl-Tryptophan; Leucyl-Proline; Leucyl-Prolyl-Arginine; Leucyl-Seryl-Tryptophan; Leucyl-Tryptophan; Leucyl-Tryptophanyl-Arginine; Leucyl-Tyrosyl-Tyrosine; Leucyl-Valine; Lysyl-Arginyl-Leucine; Lysyl-Cysteinyl-Histidine; Lysyl-Glutaminyl-Phenylalanine; Lysyl-Glutamyl-Glutamate; Lysyl-Lysyl-Lysine; Lysyl-Phenylalanyl-Isoleucine; Lysyl-Tryptophanyl-Arginine; Lysyl-Tyrosyl-Isoleucine; Lysyl-Valyl-Phenylalanine; Lysyl-Valyl-Tryptophan; Methionyl-Arginyl-Leucine; Methionyl-Asparaginyl-Tyrosine; Methionyl-Glutaminyl-Tyrosine; Methionyl-Glycyl-Arginine; Methionyl-Histidyl-Lysine; Methionyl-Methionyl-Isoleucine; Methionyl-Phenylalanyl-Arginine; Methionyl-Tryptophanyl-Phenylalanine; Phenylalanyl-Asparaginyl-Methionine; Phenylalanyl-Aspartate; Phenylalanyl-Glutaminyl-Phenylalanine; Phenylalanyl-Leucine; Phenylalanyl-Leucyl-Aspartate; Phenylalanyl-Leucyl-Histidine; Phenylalanyl-Lysyl-Alanine; Phenylalanyl-Lysyl-Proline; Phenylalanyl-Phenylalanine; Phenylalanyl-Phenylalaninyl-Asparagine; Phenylalanyl-Phenylalaninyl-Threonine; Phenylalanyl-Prolyl-Arginine; Phenylalanyl-Seryl-Tryptophan; Phenylalanyl-Threonyl-Lysine; Phenylalanyl-Tryptophanyl-Leucine; Phenylalanyl-Tyrosine; Phenylalanyl-Tyrosinyl-Glutamine; Phenylalanyl-Tyrosinyl-Lysine; Prolyl-Arginyl-Aspartate; Prolyl-Arginyl-Cysteine; Prolyl-Asparaginyl-Cysteine; Prolyl-Cysteine; Prolyl-Glutaminyl-Proline; Prolyl-Glutamatsyl-Lysine; Prolyl-Histidine; Prolyl-Histidyl-Tyrosine; Prolyl-Leucyl-Arginine; Prolyl-Lysyl-Proline; Prolyl-Phenylalanine; Prolyl-Prolyl-Arginine; Prolyl-Prolyl-Proline; Prolyl-Tryptophanyl-Lysine; Prolyl-Tryptophanyl-Threonine; Prolyl-Valyl-Glutamine; Seryl-Arginyl-Alanine; Seryl-Arginyl-Tryptophan; Seryl-Cysteinyl-Arginine; Seryl-Glycyl-Glutamate; Seryl-Lysyl-Histidine; Seryl-Phenylalanyl-Lysine; Seryl-Tryptophanyl-Histidine; Threonyl-Arginyl-Tyrosine; Threonyl-Asparaginyl-Tyrosine.
Boundary reactions, extracellular, closed by default: Threonyl-Glutaminyl-Glutamate; Threonyl-Glutaminyl-Tyrosine; Threonyl-Histidinyl-Histidine; Threonyl-Isoleucyl-Arginine; Threonyl-Methionyl-Arginine; Threonyl-Phenylalanyl-Arginine; Threonyl-Seryl-Arginine; Threonyl-Threonyl-Arginine; Threonyl-Tyrosyl-Methionine; Tryptophanyl-Alanyl-Proline; Tryptophanyl-Arginyl-Alanine; Tryptophanyl-Aspartyl-Aspartate; Tryptophanyl-Glutaminyl-Glutamine; Tryptophanyl-Glutamyl-Glycine; Tryptophanyl-Glutamyl-Leucine; Tryptophanyl-Glutamyl-Proline; Tryptophanyl-Glutamyl-Tyrosine; Tryptophanyl-Glycyl-Leucine; Tryptophanyl-Glycyl-Phenylalanine; Tryptophanyl-Glycyl-Valine; Tryptophanyl-Histidyl-Methionine; Tryptophanyl-Isoleucyl-Lysine; Tryptophanyl-Isoleucyl-Tryptophan; Tryptophanyl-Leucyl-Valine; Tryptophanyl-Lysine; Tryptophanyl-Methionyl-Arginine; Tryptophanyl-Methionyl-Valine; Tryptophanyl-Phenylalanine; Tryptophanyl-Prolyl-Glycine; Tryptophanyl-Prolyl-Leucine; Tryptophanyl-Prolyl-Valine; Tryptophanyl-Seryl-Tyrosine; Tryptophanyl-Threonyl-Glutamate; Tryptophanyl-Threonyl-Isoleucine; Tryptophanyl-Threonyl-Tyrosine; Tryptophanyl-Tyrosyl-Glutamine; Tryptophanyl-Tyrosyl-Tyrosine; Tryptophanyl-Valyl-Aspartate; Tyrosyl-Alanine; Tyrosyl-Alaninyl-Phenylalanine; Tyrosyl-Arginyl-Glutamate; Tyrosyl-Arginyl-Serine; Tyrosyl-Aspartyl-Arginine; Tyrosyl-Cysteinyl-Glycine; Tyrosyl-Cysteinyl-Threonine; Tyrosyl-Glutamate; Tyrosyl-Leucyl-Arginine; Tyrosyl-Phenylalanyl-Tyrosine; Tyrosyl-Threonine; Tyrosyl-Tryptophanyl-Phenylalanine; Tyrosyl-Tyrosine; Tyrosyl-Valyl-Methionine; Valyl-Arginyl-Glycine; Valyl-Histidyl-Asparagine; Valyl-Leucyl-Phenylalanine; Valyl-Lysyl-Tyrosine; Valyl-Phenylalanyl-Arginine; Valyl-Prolyl-Tryptophan; Valyl-Seryl-Arginine; Valyl-Tryptophanyl-Phenylalanine; Valyl-Tryptophanyl-Valine; Valyl-Valine; Tryptophanyl-Glycyl-Aspartate; Hexanoate (N-C6:0); core 4; glcnac-alpha-1,4-core 1; de-Fuc form of PA6 (wo peptide linkage); cis-aconitate; O-methylhippurate; glycogenin G4G4; 5beta-cholestane-3alpha,7alpha,26-triol; 7alpha-hydroxycholest-4-en-3-one; 7alpha,12alpha-dihydroxycholest-4-en-3-one; 7-Ketolithocholate; Glycylleucine; Glycyl-Phenylalanine; D-glucarate; maltohexaose; 2-methylbutyrylglycine; 3-methylcrotonoylglycine; N-Acetyl-Tyrosine; Vanil-Lactate; N-Acetylvanilalanine; 2-Hydroxy-3-Methyl-Valerate; 2-Methyl-3-Hydroxy-Butyrate; 3-Methyl-Glutaconate; 3-Methyl-Glutarate; Propionyl-Glycine; Mevalonate-Lactone; Tiglyl Glycine; Glutaconate; 3-Hydroxyisovaleric Acid; 5-Hydroxyhexanoic Acid; 7-Hydroxy-Octanoate; Ethylmalonic Acid; Hexanoyl-Glycine; Methyl-Succinate; Suberyl-Glycine; Trans,Cis,Cis-2,11,14-Eicosatrienoic Acid; isobutyrylglycine; succinate semialdehyde; cholesterol-ester-palm; tryptamine; N-methylsalsolinol; S-adenosylmethioninamine; apoB100; apoC2; apoC3; apoE; 5-S-Cysteinyldopamine; 6,7-dihydroxy-1,2,3,4-tetrahydroisoquinoline; 1,2-dehydrosalsolinol; GD2; GD1a; 5-S-glutathionyl-L-dopa; 5-S-cysteinyldopa; Galactosyl Glucosyl Ceramide; Ganglioside Gm1; GM1b; GD1b; GT1b; 3-Dehydrochenodeoxychollyc acid; 7oxo-3alpha-hydroxy-5beta-cholan-24-oic acid; 3-Dehydrocholic acid; 3oxo-7alpha,12alpha-Dihydroxy-5beta-cholan-24-oic acid; 3-dehydro-Deoxycholate; 3-dehydro-Lithocholate; Cholic acid-24glucuronide, CA-24G; Cholic acid 3-sulfate; Chenodeoxycholic acid-24glucuronide, CDCA-24G; Chenodeoxycholic acid-3glucuronide, CDCA-3G; Deoxycholic acid-24glucuronide, CDA-24G; Deoxycholic acid-3glucuronide, CDA-3G; Deoxycholic acid 3-sulfate; Glycocholic acid 3-sulfate; Glycochenodeoxycholic acid 3-sulfate; Glycodeoxycholic acid 3-sulfate; Glycoursodeoxycholic acid 3-sulfate; Hyocholic acid-24glucuronide, HCA-24G; Hyocholic acid-6glucuronide, HCA-6G; Hyodeoxycholic acid-24glucuronide, HDCA-24G; Hyodeoxycholic acid-6glucuronide, HDCA-6G; Hyocholic acid; gamma-Muricholate; Lithocholic acid-24glucuronide, CDCA-24G; Lithocholic acid-3glucuronide, CDCA-3G; Lithocholic acid 3-sulfate; Taurocholic acid 3-sulfate; Taurochenodeoxycholic acid 3-sulfate; Taurodeoxycholic acid 3-sulfate; Taurohyocholic acid; N-(3alpha,6alpha,7alpha-Trihydroxy-5beta-cholan-24-oyl)taurine; Tauroursodeoxycholic acid 3-sulfate; 13,31-O-Didesmethyl-tacrolimus.
Boundary reactions, extracellular, closed by default: 13-O-desmethyl tacrolimus, 13-DMT or M-I; 13,15-O-didesmethyl tacrolimus; 15,31-O-Didesmethyl-tacrolimus; 15-DMT or M-III, 15-O-desmethyl tacrolimus; 1-hydroxy S-ibuprofen; 1-hydroxy S-ibuprofen-glucuronide; 1'-OH-midazolam-glucuronide; 1'-OH-midazolam; 2-hydroxy-atorvastatin-acyl-glucuronide; 2-hydroxy-atorvastatin-lactone / ortho-hydroxy-atorvastatin lactone; 2-hydroxy-R-ibuprofen; 2-hydroxy-S-ibuprofen; 2-hydroxy S-ibuprofen-glucuronide; 31-DMT or M-II, 31-O-desmethyl tacrolimus; 3'-alpha,5'beta-dihydroxy-pravastatin / 3'-alpha5'beta6'beta-trihydroxy pravastatin; 3',5'-dihydrodiol-simvastatin-lactone form; 3-hydroxy R-ibuprofen; 3-hydroxy S-ibuprofen; 3-hydroxy S-ibuprofen-glucuronide; 3'-hydroxy-simvastatin-acid form; 3-alpha-iso-pravastatin; 3-hydroxy-acetaminophen; 4-beta-OH-gliclazide; 4-OH-midazolam-glucuronide; 4-OH-midazolam; 3-keto-5,6,-dihydroxy-pravastatin; 5,6-epoxy-3-alpha-iso-pravastatin; 5-hydroxy-fluvastatin; 5-hydroxy-fluvastatin-glucuronide; 6-alpha-OH-gliclazide; 6-beta-OH-gliclazide; 6-beta-OH-gliclazide-glucuronide; 6'-beta-carboxy-simvastatin-acid form; 6-epipravastatin; 6'-beta-hydroxy-methyl-simvastatin-acid form; 6'-beta-hydroxy simvastatin acid; 6-hydroxy-fluvastatin; 6-hydroxy-fluvastatin-glucuronide; 7-alpha-OH-gliclazide; 7-beta-OH-gliclazide; 7-beta-OH-gliclazide-glucuronide; 7-hydroxy-3-alpha-iso-pravastatin; acetaminophen-glutathione-conjugate; AM1A4N (cyclosporine); AM1Ac (cyclosporine); AM1A (cyclosporine); AM1AL (cyclosporine); AM1c4N9 (cyclosporine); AM1c9 (cyclosporine); AM1c (cyclosporine); AM1c-glucuronide (cyclosporine); AM1 (cyclosporine); AM4N (cyclosporine); AM9 (cyclosporine); R-carboxy ibuprofen; S-carboxy ibuprofen; S-carboxy ibuprofen glucuronide; carboxy-gliclazide; cerivastatin; cerivastatin-M1; cerivastatin-M23; cerivastatin-M24; cyclosporine-sulphate; cysteine-conjugate-acetaminophen; deoxy-fluvastatin-dinor; N-desisopropyl-fluvastatin; dehydro-gliclazide; desacyl dehydro-pravastatin; 31-O-Desmethyl,19-Hydroxy,37, 39-Epoxy-tacrolimus; fluvastatin; des-isopropyl-dihydro-fluvastatin-tetranor; des-isopropyl-dihydro-fluvastatin-tetranor-glucuronide; Gliclazide; glucuronide-thiomethyl-acetaminophen conjugate; ibuprofen-S; ibuprofen acyl glucuronide; Losartan-E3174/ losartan-M6; Losartan-N1-glucuronide; Losartan-M1; Losartan-M2; Losartan-M4 (glucuronide derivative); Losartan-M5; Midazolam-glucuronide; acetaminophen-mercapturate-conjugate/N-acetyl-cysteine-acetaminophen; Methyl-hydroxy-gliclazide; N-desmethyl-rosuvastatin; Nitropyridine metabolite of nifedipine; hydroxy metabolite of nifedipine; oxypurinol-1-riboside; oxypurinol-7-riboside; des-isoproylpropionic-acid-fluvastatin; pitavastatin; pitavastatin-lactone; pitavastatin-M3; pravastatin; pravastatin glucuronide; rosuvastatin; rosuvastatin-5S-lactone; sulphate-conjugate-3-methoxy-acetaminophen; simvastatin lactone form; simvastatin dihydroxy acid form; sulphate-conjugate of thiomethyl-acetaminophen; threo-isomer of fluvastain; trans-lactone-fluvastatin; Torasemide; Torasemide-M1; Torasemide-M3; Torasemide-M5; triol metabolite of pravastatin; thiomethyl-sulphoxide-acetaminophen-glucuronide; thiomethyl-sulphoxide-acetaminophen-sulphate; 1-alpha,25-dihydroxyvitamin D2; 1,2-diacylglycerol-chylomicron pool; fatty acid-chylomicron pool; 1-acylglycerol-chylomicron pool; 1,2-diacylglycerol-VLDL pool; fatty acid-VLDL pool; 1-acylglycerol-VLDL pool; fatty acid-uptake pool; 9-heptadecylenic acid; carbonate; 20-hydroxy-arachidonate; xenobiotics; 1,2-diacylglycerol-LD-PC pool; N-formyl-L-glutamate; tauro-hyodeoxycholic acid.
Boundary reactions, extracellular, both ways: 4-(n-nitrosomethylamino)-1-(3-pyridyl)-1-butanone; TAG-extraction; propanoate; butyrate; valeric acid; hexanoic acid; octanoic acid; nonanoic acid; decanoic acid; glucose; linoleate; linolenate; phytanic acid; histidine; isoleucine; leucine; lysine; methionine; phenylalanine; threonine; tryptophan; valine; H2O; O2; chylomicron remnant; VLDL remnant; LDL remnant; CO2; alanine; asparagine; glutamine; tyrosine; cysteine; arginine; glycine; proline; serine; aspartate; glutamate; Pi; NH3; sulfate; urate; Fe2+; HCO3-; H+; choline; ethanolamine; glycerol; acetate; ornithine; sulfite; methylimidazoleacetic acid; 4-aminobutyrate; dopamine; noradrenaline; 5-hydroxy-L-tryptophan; adrenaline; Fe3+; D-aspartate; D-alanine; ethanol; 5-formyl-THF; H2S; 1-methylnicotinamide; thiamin-P; heme; biotin; keratan sulfate I; keratan sulfate I, degradation product 1; keratan sulfate II (core 2-linked); keratan sulfate II (core 4-linked); chondroitin sulfate A (GalNAc4S-GlcA) proteoglycan; chondroitin sulfate B - dermatan sulfate (IdoA2S-GalNAc4S) proteoglycan; chondroitin sulfate C (GalNAc6S-GlcA) proteoglycan; chondroitin sulfate D (GlcNAc6S-GlcA2S) proteoglycan; chondroitin sulfate E (GalNAc4,6diS-GlcA) proteoglycan; hyaluronate; de-Fuc form of PA6; PA6; n2m2nmasn; sialyl-Tn antigen; disialyl-T antigen; estradiol-17beta 3-glucuronide; sarcosine; acetoacetate; pyruvate; (R)-3-hydroxybutanoate; L-lactate; D-lactate; mannose; xylitol; fructose; galactose; nicotinate; riboflavin; pyridoxine; pantothenate; folate; retinol; nitrite; chloride; alpha-tocopherol; alpha-tocotrienol; gamma-tocopherol; ITP; dITP; ascorbate; thiamin; hydrogen-cyanide; homoserine; leukotriene F4; oxalate; lipoic acid; glucosamine; 2-acetyl-1-alkyl-sn-glycero-3-phosphocholine; citrulline; D-xylose; glycophosphatidylinositol-(GPI)-anchored-protein-precursor; 10-formyl-THF; 10-formyl-THF-glu(7); 13-cis-retinoyl-glucuronide; 24R,25-dihyoxyvitamin D2; 25-hydroxyvitamin D2; calcidiol; 2-hydroxybutyrate; 2-methylcitrate; 3,4-dihydroxyphenylethyleneglycol; L-dopa; cGMP; L-3-amino-isobutanoate; D-3-amino-isobutanoate; 4-hydroxy-debrisoquine; 4-hydroxyphenylacetate; isocaproic-aldehyde; 4-pyridoxate; 5-alpha-dihydrotestosterone; 5alpha-dihydrotestosterone-glucuronide; 5-hydroxy-omeprazole; 5-methyl-THF; heptaglutamyl-folate(DHF); heptaglutamyl-folate(THF); L-arabitol; acetaldehyde; acetone; type III A glycolipid; type IIIAb; sialyl(1,3)-sialyl(2,6)-galactosylgloboside; sialyl(2,3)-sialyl(2,6)-galactosylgloboside; adenine.
Boundary reactions, extracellular, both ways: adenosine; ADP; ADP-ribose-2-phosphate; etiocholan-3alpha-ol-17-one 3-glucuronide; 1-alkyl-2-lysoglycerol-3-phosphocholine; AKG; beta-alanine; aldosterone; AMP; androsterone; androsterone-glucuronide; antipyrine; 20alpha-hydroxy-4-pregnen-3-one; aquacob(III)alamin; L-arabinose; bilirubin-bisglucuronoside; bilirubin; cAMP; beta-carotene; (-)-trans-carveol; cys-gly; cholate; glycocholate; taurocholate; glycochenodeoxycholate; taurochenodeoxycholate; cholesterol; citrate; CMP; CO; creatine; cytosine; L-carnitine; cortisol; corticosterone; cytidine; deoxycytidine; debrisoquin; deoxyguanosine; dehydroascorbic acid; dehydroepiandrosterone sulfate; dihydrofolate; deoxyinosine; edaravone; 2,6-dimethylheptanoyl-carnitine; dopamine-3-O-sulfate; deoxyuridine; estradiol-17beta; 16-glucuronide-estriol; estrone-glucuronide; estrone 3-sulfate; formate; fucacgalfucgalacglcgalgluside heparan sulfate; IV3Neu5Ac,III4Fuc-Lc4Cer; fucfucfucgalacglc13galacglcgal14acglcgalgluside heparan sulfate; fucgalfucgalacglcgalgluside heparan sulfate; 6-deoxy-L-galactose; galfuc12gal14acglcgalgluside heparan sulfate; galgalfucfucgalacglcgalacglcgal14acglcgalgluside heparan sulfate; globoside; GD1beta; GDP; betaine; glycerate; GMP; GP1calpha; GQ1b; GQ1balpha; guanosine; GSSG; GSH; GTP; H2O2; hypoxanthine; IMP; inositol; inosine; cystine; leukotriene B4; leukotriene C4; LTD4; leukotriene E4; limonene; maltose; methanol; L-metanephrine; methylglyoxal; NAD+; NADP+; nicotinamide; NO; norepinephrine sulfate; O2-; omeprazole; phenylacetylglutamine; progesterone; prostaglandin D2; prostaglandin E1; prostaglandin E2; prostaglandin F2alpha; pyridoxamine; pyridoxal; ribitol; retinoate; retinoyl-glucuronide; ribose; (S)-3-sulfolactate; sphinganine-1-phosphate; sphingosine-1-phosphate; serotonin; succinate; sucrose; D-tagatose; taurine; thiocyanate; THF; thymine; thymidine; thyroxine; triiodothyronine; testosterone; testosterone glucuronide; thiosulfate; thromboxane A2; UDP; UMP; uracil; urea; uridine; UTP; vitamin D2; vitamin D3; galactosylglycerol; XTP; estriol; etiocholanolone; D-ornithine; D-arginine; ADP-glucose; ADP-mannose; creatinine; glucose-1,6-bisphosphate; L-iduronic acid; 5-L-gamma-glutamyl; D-glucitol; G00022; G00032; N-acetyl-D-mannosamine; orotate; pyridoxal-phosphate.
Boundary reactions, extracellular, both ways: xanthurenate; homovanillate; G00040; G00083; V3(NeuAc)2-Gb5Cer; n5m2masn; coproporphyrin I; coproporphyrin III; gpi_sig; dgpi_prot heparan sulfate; dem2emgacpail_prot heparan sulfate; 3-deoxy-D-glycero-D-galacto-2-nonulosonic acid; mem2emgacpail_prot heparan sulfate; spermine; dolichol; glycogen; adrenic acid; eicosanoate; arachidonate; ATP; DPA; DHA; 1,2-diacylglycerol-LD-TAG pool; dihomo-gamma-linolenate; omega-3-arachidonic acid; elaidate; (S)-Glycerate; palmitate; palmitolate; cerotic acid; histamine; margaric acid; lignocerate; (6Z,9Z)-octadecadienoic acid; gamma-linolenate; 2-lysolecithin pool; 1-acylglycerol-3P pool; nervonic acid; stearate; oleate; PC-LD pool; PE-LD pool; PG-CL pool; Phytanate; PS-LD pool; pentadecylic acid; retinyl-ester; stearidonic acid; TAG-VLDL pool; (9Z,12Z,15Z,18Z,21Z)-TPA; (9Z,12Z,15Z,18Z)-TTA; EPA; myristic acid; cis-vaccenic acid; cholesterol-ester pool; CTP; dGMP; dGTP; glycerone; DHAP; dTMP; dTTP; FAD; formaldehyde; glucose-1-phosphate; 3-ketolactose; gamma-glutamyl-beta-cyanoalanine; uroporphyrinogen I; coproporphyrinogen I; gamma-glutamyl-3-aminopropiononitrile; GM2; PRPP; UDP-glucose; CDP; antitrypsin; MAM00186s; chitobiose; Chenodeoxycholate; taurolithocholate; glycolithocholate; tauroursodeoxycholate; glycoursodeoxycholate; sulfochenodeoxycholate; lithocholate; ursodeoxycholate; sulfoglycolithocholate; sulfotaurolithocholate; prostaglandin A1; prostaglandin A2; prostaglandin B2; prostaglandin E3; prostaglandin F1alpha; hypothiocyanite; Cyanosulfurous Acid Anion; Cyanate; 2,3-cyclic-UMP; 3-UMP; N-acetyl-seryl-aspartyl-lysyl-proline; N-acetyl-seryl-aspartate; lysyl-proline; nitryl-chloride; gamma-CEHC-glucuronide; gamma-carboxyethyl-hydroxychroman; ceramide pool; hepoxilin A3; 3-Hydroxy Butyryl Carnitine; 3-Hydroxydodecanoylcarnitine; 3-Hydroxydecanoylcarnitine; 3-Hydroxyhexadecenoylcarnitine; 3-Hydroxyhexadecanoylcarnitine; 3-Hydroxy-Isovaleryl Carnitine; 3-Hydroxyoctadecadienoylcarnitine; 3-Hydroxyoctadecanoyl Carnitine; 3-Hydroxy-Tetradecanoyl Carnitine; 3-Hydroxy Tetradecenoyl-7-Carnitine; 3-Hydroxy Trans7,10-Hexadecadienoyl Carnitine; 3-Hydroxy Trans5,8Tetradecadienoyl Carnitine; Decanoyl Carnitine; Sebacoyl Carnitine; Dodecanedioyl Carnitine; Hexadecanedioic Acid Mono-L-Carnitine Ester; O-butanoylcarnitine; Tiglyl Carnitine; Glutaryl Carnitine; Hexanoyl Carnitine; Adipoyl Carnitine; L-octanoylcarnitine; Suberyl Carnitine; cis-erucic acid; behenic acid; Isovaleryl Carnitine; trans-4-hydroxy-L-proline; D-alanyl-D-alanine; carnosine; 3alpha,12alpha-dihydroxy-5beta-cholanate; Glycyl-Glycine; Glycylsarcosine; Leucylleucine; taurodeoxycholate; FMN; ubiquinone; ubiquinol; 4-hydroxyphenylpyruvate; 3-methyl-2-oxobutyrate; 2-oxo-3-methylvalerate; 4-methyl-2-oxopentanoate; 5-oxoproline; SAH; anthranilate; 2-phospho-D-glycerate.
Boundary reactions, extracellular, both ways: 5-hydroxyindoleacetate; phosphocholine; L-cystathionine; dimethylglycine; ethanolamine-phosphate; sn-glycerol-3-PC; glyceraldehyde; guanidinoacetate; homocysteine; isocitrate; 4-hydroxy-2-quinolinecarboxylic acid; L-2-aminoadipate; kynurenine; PEP; quinolinate; xanthosine; 3-phospho-D-glycerate; 3-hydroxyanthranilate; UDP-glucuronate; 3-hydroxy-L-kynurenine; sn-glycerol-3-phosphate; argininosuccinate; O-acetylcarnitine; O-propanoylcarnitine; octadecenoylcarnitine(5); stearoylcarnitine; L-palmitoylcarnitine; 8,9-EET; 12(S)-HPETE; 15(S)-HPETE; 15-Keto-Prostaglandin F2A; 4-hydroxyphenyllactate; 3-hydroxyisobutyrate; hydracrylate; 3-(3-Hydroxy-Phenyl)Propionate Hydroxy Derivative Glucuronide; 3-Methylhistidine; 4-acetamidobutanoate; gamma-butyrobetaine; 5,6-Dihydrouracil; provitamin D3; Acetyl-Glycine; N-acetylornithine; Adipic Acid; SAM; (S)-2-aminobutanoate; 13(S)-HPODE; 5(S)-HETE; prostaglandin J2; lipoxin A4; anandamide; 5,6-EET; 11,12-EET; 14,15-EET; 9(10)-EpOME; 12(13)-EpOME; 6-oxo-prostaglandin F1alpha; beta-hydroxy-beta-methylbutyrate; 3-O-methyldopa; 6-trans-LTB4; 15(S)-HETrE; 15-deoxy-PGD2; androsterone sulfate; 15(S)-HEPE; leukotriene B5; 14,15-DiHETE; cortisone; Dodecanedioic Acid; (9E)-octadecenoylcarnitine; methylmalonate; Hexadecanediocacid; homogentisate; homocarnosine; Homocitrulline; hexanoyl-CoA; L-pipecolate; (R)-mevalonate; L-hydroxylysine; Sebacicacid; Suberic Acid; N6,N6,N6-trimethyl-L-lysine; tetradecenoylcarnitine(5); thromboxane B2; urocanate; 3-(3-Hydroxy-Phenyl)Propionate; 3-methoxytyramine; 5-aminolevulinate; D-Arabitol; allantoin; cis-gondoic acid; lauric acid; glycolate; phenylacetate; 3-phosphoserine; (9E)-tetradecenoic acid; hippurate; benzoate; normetanephrine; 16alpha-hydroxyestrone; retinal; maltotetraose; L-Prolinylglycine; dihydrobiopterin; tetrahydrobiopterin; SM pool; L-Homocystine; F1alpha; N-acetylgalactosamine; N-acetylneuraminate; creatine-phosphate; azelaic acid; 3alpha,7alpha-dihydroxy-5beta-cholestanate; 3alpha,7alpha,12alpha-trihydroxy-5beta-cholestanate; 2-oxobutyrate; D-gluconic acid; fumarate; Glycylproline; malate; PPi; indoleacetate; NH4+; galactitol; glucuronate; putrescine; spermidine; xanthine; 4-hydroxybenzoate; 3,4-dihydroxyphenylacetate; phenylpyruvate; tyramine; 2-hydroxyphenylacetate; lanosterol; vanillylmandelate; glyoxalate; isovalerylglycine; Succinylacetone; 2-Hydroxy-Isovalerate; 2-Methyl-3-Hydroxy-Valerate; 3-Hydroxy-3-Methyl-Glutarate; 3-Hydroxy-Glutarate; 3-Hydroxy-Adipate; 3-Hydroxy-Sebacic Acid; 3-Hydoxy-Suberic Acid; 4-Hydroxy-Butyrate; 7Z,10Z-Hexadecadienoic Acid; (Z,Z,Z)-7,10,13-Hexadecatrienoic Acid; Trans-Delta-2-Heptadecanoic Acid; 5,8,11,14,17-Eicosapentenoic Acid; N-acetyl-L-cysteine; 4-coumarate; 15(R)-HEPE.
Boundary reactions, extracellular, both ways: ecgonine-methyl ester; 12-hydroxy-arachidonate; 18-hydroxy-arachidonate; squalene; 5-guanidino-2-oxopentanoate; 4-androstene-3,17-dione; dehydroepiandrosterone; 16alpha-hydroxydehydroepiandrosterone; 5alpha-androstane-3,17-dione; 5alpha-androstane-3alpha,17beta-diol; estrone; 2-hydroxyestrone; 2-hydroxyestradiol-17beta; 2-methoxyestrone; 2-methoxyestradiol-17beta; 21-hydroxyallopregnanolone; 11-deoxycortisol; 11-deoxycorticosterone; pregnenolone; allopregnanolone; 17alpha-hydroxyprogesterone; 17alpha-hydroxypregnenolone; 5alpha-pregnane-3,20-dione; pregnenolone sulfate; 17alpha-hydroxypregnenolone sulfate; 24-hydroxycholesterol; 26-hydroxycholesterol; 25-hydroxycholesterol; desmosterol; cholesterol-sulfate; 3-iodo-L-tyrosine; 3,5-diiodo-L-tyrosine; 13-cis-retinoate; 9-cis-retinoate; 2,5-dihydroxybenzoate; 3,4-dihydroxymandelate; formyl-N-acetyl-5-methoxykynurenamine; peroxynitrite; (18R)-HEPE; 5(S)-HEPE; 5,15-DiHETE; 15-deoxy-prostaglandin J2; 11-dehydro-thromboxane B2; 4-hydroxy-2-nonenal; homocysteine-thiolactone; gamma-glutamyl-cysteine; N8-acetylspermidine; 5-methoxytryptophol; melatonin; 6-hydroxymelatonin; picolinic acid; salsolinol; uroporphyrin I; N-methylhistamine; porphobilinogen; 1,3-diaminopropane; methylamine; propane-1,2-diol; L-xylulose; D-xylulose; malonic-dialdehyde; sphingosine; hexadecenoylcarnitine(9); imidazole-4-acetate; 5-hydroxytryptophol; 5,10-methylene-THF; protoporphyrin; aminoacetone; quinonoid dihydrobiopterin; sphinganine; selenomethionine; N1-acetylspermidine; calcitriol; pristanic acid; 12,13-hydroxyoctadec-9(z)-enoate; 9,10-hydroxyoctadec-12(Z)-enoate; fructose-1,6-bisphosphate; cocaine; 5-amino-2-oxopentanoic acid; apoC1; Dopamine 4-O-Sulphate; Dopamine-4-O-Glucuronide; Dopamine-3-O-Glucuronide; 4-S-Glutathionyl-5,6-Dihydroxyindoline; 5-S-glutathionyl-dopamine; GD3; glucosylceramide pool; GM3; CMP-N-acetylneuraminate; 3,4-Dihydroxyphenylethanol; PI pool; 12(S)-HHT; 5-S-Cysteinylglycine Dopa; GA1; NADH; Ursodeoxycholic acid 3-sulfate; 12-HT or M-VI, 12-hydroxy tacrolimus; 1,4-Dihydroxy-midazolam; 2-hydroxy-atorvastatin-acid / ortho-hydroxy-atorvastatin acid; 2-hydroxy-atorvastatin-lactone-glucuronide; 3''-hydroxy-lovastatin acid form; 3'-S-hydroxy-pravastatin; 3'-S-hydroxy-pravastatin-tetranor; 4-hydroxy-atorvastatin-acid / para-hydroxy-atorvastatin acid; 4-hydroxy-atorvastatin-lactone / para-hydroxy-atorvastatin lactone; 6'-beta-hydroxy-lovastatin lactone form; 6'-exomethylene-lovastatin-acid form; 6'-exomethylene-lovastatin lactone form; acetaminophen/paracetamol; Acetaminophen glucuronide; allopurinol; AM19 (cyclosporine); AM4N9 (cyclosporine); atorvastatin-acid; atorvastatin-lactone; cyclosporine; glucuronide-conjugate of 3-methoxy-acetaminophen; ibuprofen-R; 3'-hydroxy-iso-delta-4',5'-hydroxy acid form of lovastatin; Losartan; Losartan-N2-glucuronide / Losartan-M7; lovastatin lactone form; Midazolam; acid metabolite of nifedipine; lactone form of nifedipine; oxypurinol; sulphate-conjugate-acetaminophen; Tacrolimus; taurine conjugate of S-ibuprofen; 2-arachidonoylglycerol; TAG-chylomicron pool; (10Z)-heptadecenoic acid; (11Z,14Z)-eicosadienoic acid; (11Z,14Z,17Z)-eicosatrienoic acid; (13Z)-eicosenoic acid; (13Z)-octadecenoic acid; (13Z,16Z)-docosadienoic acid; (7Z)-octadecenoic acid; (7Z)-tetradecenoic acid; 10,13,16,19-docosatetraenoic acid; 10,13,16-docosatriynoic acid; 12,15,18,21-tetracosatetraenoic acid; 13,16,19-docosatrienoic acid; 7-palmitoleic acid; 8,11-eicosadienoic acid; 9-eicosenoic acid; cis-cetoleic acid; henicosanoic acid; mead acid; nonadecylic acid.
Boundary reactions, extracellular, both ways: physeteric acid; tricosanoic acid; tridecylic acid; ximenic acid; bile-PC pool; retinyl palmitate; biomass; chenodiol; LacCer pool; steroids; arachidonate derivatives; dehydrocholic acid; omega-muricholic acid; taurohyocholic acid; glycohyocholic acid; glycohyodeoxycholic acid; glycodehydrocholic acid; hyocholic acid; tauro-omega-muricholic acid; taurodehydrocholic acid.

Subsystem: Exchange/demand reactions